Starch and sucrose metabolism in Gardnerella vaginalis ATCC 14018 = JCM 11026
Subsystem of 585528.19 (emmamglass/bacterialvaginosis_interactions), a genome-scale metabolic model of Gardnerella vaginalis ATCC 14018 = JCM 11026. It holds 13 reactions and 18 genes.
The model file names no subsystems; reactions are grouped by the subsystem or pathway that their identifiers have in BiGG, VMH, KEGG or MetaCyc, so a group may be only a fragment of its pathway.
Gene identifiers with a prefix, such as now:GBF35_11770, appear to be sequence matches in KEGG and can belong to other species.

1. D-Glucoside glucohydrolase, EC 3.2.1.21
   D-Glucoside + H2O <-> D-Glucose + ROH  (cytosol)
   Genes: now:GBF35_11770 or noa:BKM31_32915

2. 1,4-beta-D-Glucan glucohydrolase, EC 3.2.1.74
   Cellopentaose + H2O <-> Cellotetraose + D-Glucose  (cytosol)

3. 1,4-beta-D-Glucan glucohydrolase, EC 3.2.1.74
   Cellohexaose + H2O <-> D-Glucose + Cellopentaose  (cytosol)

4. Cellobiose Glucohydrolase, EC 3.2.1.21
   CELB + H2O <-> 2 beta-D-Glucose  (cytosol)
   Genes: now:GBF35_11770 or noa:BKM31_32915

5. Isomaltose 6-alpha-D-glucanohydrolase, EC 3.2.1.10
   Brachiose + H2O <-> beta-D-Glucose + ALPHA-D-GLUCOSE  (cytosol)
   Genes: gvg:HMPREF0421_20204

6. Maltose:phosphate 1-beta-D-glucosyltransferase, EC 2.4.1.8
   beta-D-Glucose 1-phosphate + ALPHA-D-GLUCOSE -> Maltose + Phosphate  (cytosol)
   Genes: cale:FDN13_04460

7. Maltose alpha-D-glucosylmutase, EC 5.4.99.16
   Maltose <-> TRHL  (cytosol)
   Genes: gvg:HMPREF0421_20243

8. maltose glucohydrolase, EC 3.2.1.20
   H2O + Maltose <-> 2 ALPHA-D-GLUCOSE  (cytosol)
   Genes: aft:BBF96_01660 or bfr:BF1397 or ane:AN27039_2097

9. R06088, EC 3.2.1.20, 3.2.1.26, 3.2.1.48
   H2O + Sucrose <-> ALPHA-D-GLUCOSE + FRUCTOSE  (cytosol)
   Genes: aft:BBF96_01660 or bfr:BF1397 or ane:AN27039_2097

10. 1,4-beta-D-Glucan glucohydrolase, EC 3.2.1.74
   H2O + Celloheptaose <-> Cellohexaose + ALPHA-D-GLUCOSE  (cytosol)

11. Hexokinase, EC 2.7.1.1, 2.7.1.4
   FRUCTOSE + ATP <-> ADP + H+ + 6-O-phosphonato-beta-D-fructofuranose  (cytosol)
   Genes: gvh:HMPREF9231_0350

12. 1,4-alpha-D-Glucan:orthophosphate alpha-D-glucosyltransferase, EC 2.4.1.1
   Amylose + Glucose-1-phosphate <-> Phosphate + Starch  (cytosol)
   Genes: gvg:HMPREF0421_21288 or thf:MA03_05655 or gvg:HMPREF0421_21227 or gvg:HMPREF0421_20237 or gvg:HMPREF0421_20150 or gvg:HMPREF0421_20239

13. beta-D-Glucose 1-phosphate 1,6-phosphomutase, EC 5.4.2.6
   beta-D-Glucose 1-phosphate <-> beta-D-Glucose 6-phosphate  (cytosol)
   Genes: gvg:HMPREF0421_21248 or aarg:Aargi30884_05980 or mbu:Mbur_1556